One subsystem of AGORA2 Enterococcus faecalis B1290, a genome-scale metabolic model of Enterococcus faecalis B1290, version 2.01: 6 reactions and 7 genes.

1. Alkaline Phosphatase (Fostamatinib)
   O2 + R788 (Fostamatinib) => CO2 + H+ + phosphate + R406  (cytosol)
   Genes: 1151209.3.2281.peg

2. Chloramphenicol Microbiota nitroreduction
   Chloramphenicol + H+ + NADPH <=> H2O + NADP+ + Nitrosochloramphenicol  (cytosol)
   Genes: 1151209.3.2960.peg

3. Clonazepam Microbiota nitroreduction
   Clonazepam + 3 H+ + 3 NADPH <=> 7-Aminoclonazepam + 2 H2O + 3 NADP+  (cytosol)
   Genes: 1151209.3.2960.peg

4. Cytidine Deaminase (Gemcitabine)
   Gemcitabine + H2O + H+ => 2,2-Difluorodeoxyuridine + Ammonium  (cytosol)
   Genes: 1151209.3.2745.peg

5. Cytosine Deaminase (5-Fluorocytosine)
   5-Fluorocytosine + H2O + H+ => 5-Fluorouracil + Ammonium  (cytosol)
   Genes: 1151209.3.10.peg or 1151209.3.2936.peg or 1151209.3.2948.peg or 1151209.3.9.peg

6. Nitrazepam Microbiota nitroreduction
   3 H+ + 3 NADPH + Nitrazepam, Benzalin, Neozepam <=> 7-Amino Nitrozepam + 2 H2O + 3 NADP+  (cytosol)
   Genes: 1151209.3.2960.peg

Genes: 1151209.3.2281.peg, 1151209.3.2960.peg, 1151209.3.2745.peg, 1151209.3.10.peg, 1151209.3.2936.peg, 1151209.3.2948.peg, 1151209.3.9.peg

Subsystem: Drug metabolism